blankName (saracardoso/Metabolic_Models): Butanoate metabolism
Organism: Homo sapiens
7 reactions and 18 genes.

reaction | equation | compartment | EC | gene rule | PMID
MAR01436 | acetoacetate + ATP + CoA -> acetoacetyl-CoA + AMP + PPi | cytosol | 6.2.1.16 | AACS | 4073493
MAR01434 | acetoacetyl-CoA + CoA <-> 2 acetyl-CoA | cytosol | 2.3.1.9 | ACAT2 | 10064897, 10806397, 1121274, 11330060, 15733928, 1679347, 16927236, 17236799, 1735445, 1979337, 3194209, 6131897, 6378901, 7911016, 8241273
MAR03163 | butyryl-CoA + FAD -> crotonyl-CoA + FADH2 | mitochondria | 1.3.99.3 | ACAD10 or ACADM or ACADS or ACAD8 or ACAD9 or ACADSB or ACAD11 | 13295225, 3597357 Closed in the default model.
MAR07709 | (R)-3-hydroxybutanoyl-CoA <-> crotonyl-CoA + H2O | mitochondria | 4.2.1.55 | ECHDC2 | -
MAR04461 | (R)-3-hydroxybutanoate + NAD+ <-> acetoacetate + H+ + NADH | mitochondria | 1.1.1.30 | BDH1 or BDH2 | 1639787, 3355176, 3705199, 475768, 719045, 7686368, 8608144, 8679568
MAR04604 | acetoacetyl-CoA + acetyl-CoA + H2O -> CoA + H+ + HMG-CoA | peroxisome | 2.3.3.10 | HMGCS1 | 11087424, 11108725, 1358203, 7893153
MAR05351 | 2-hydroxybutyrate + NAD+ <-> 2-oxobutyrate + H+ + NADH | cytosol | 1.1.1.27 | LDHB or UEVLD or LDHC or LDHAL6A or LDHAL6B | -

Genes: ACAT2, AACS, ACAD10, ACADM, ACADS, ACAD8, ACAD9, ACADSB, ACAD11, BDH1, BDH2, HMGCS1, LDHB, UEVLD, LDHC, LDHAL6A, LDHAL6B, ECHDC2